Leaf220 (apachecolab/GEM-Generation-Pipeline): Peptide metabolism
Organism: an organism or community that the file does not name
5 reactions and 1 gene.

- Gly asn L + H_2O <=> L-Asparagine + Glycine in the cytosol. Aminopeptidase, encoded by WP_055835836.1. MetaNetX MNXR137145.
- Gly glu L + H_2O <=> L-Glutamate + Glycine in the cytosol. Aminopeptidase, encoded by WP_055835836.1. MetaNetX MNXR137140.
- Ala L glu L + H_2O <=> L-Alanine + L-Glutamate in the cytosol. Aminopeptidase, encoded by WP_055835836.1. MetaNetX MNXR137143.
- Ala L asp L + H_2O <=> L-Alanine + L-Aspartate in the cytosol. Aminopeptidase, encoded by WP_055835836.1. MetaNetX MNXR123344.
- H_2O + H+ + Met L ala L C8H16N2O3S <=> L-Alanine + L-Methionine in the cytosol. Aminopeptidase, encoded by WP_055835836.1. MetaNetX MNXR137141.